Pathway: Naphthalene degradation - Cyanobacterium sp. IPPAS B-1200
KEGG pathway cyr00626
Organism: Cyanobacterium sp. IPPAS B-1200 (Prokaryotes > Bacteria > Cyanobacteriota > Cyanobacterium)
Genes are placed on KEGG's reference pathway by orthology. The organism may not use every step.
Only part of this genome's gene assignments is listed here.
Class: Metabolism > Xenobiotics biodegradation and metabolism

## Reactions
  1-Hydroxymethylnaphthalene => 1-Naphthaldehyde. 1-Hydroxymethylnaphthalene + NAD+ <=> 1-Naphthaldehyde + NADH + H+ (R06917, EC 1.1.1.1). Catalysed by S-(hydroxymethyl)glutathione dehydrogenase / alcohol dehydrogenase: A5482_002640; acetaldehyde dehydrogenase / alcohol dehydrogenase: adhE (A5482_014275).
  (2-Naphthyl)methanol => 2-Naphthaldehyde. (2-Naphthyl)methanol + NAD+ <=> 2-Naphthaldehyde + NADH + H+ (R06927, EC 1.1.1.1). Catalysed by S-(hydroxymethyl)glutathione dehydrogenase / alcohol dehydrogenase: A5482_002640; acetaldehyde dehydrogenase / alcohol dehydrogenase: adhE.
